Ribose in an organism or community that the file does not name
Subsystem of Result_A_niger_iMA871 (ankueken/SCC), a genome-scale metabolic model of an organism or community that the file does not name. It holds 7 reactions and 6 genes.

1. Ribokinase (161)
   D-Ribose + ATP → D-Ribose 5-phosphate + ADP
   Genes: g40855

2. Phosphoglucomutase (162)
   D-Ribose 5-phosphate → D-Ribose 1-phosphate
   Genes: g55590

3. Phosphoglucomutase (162_rev)
   D-Ribose 1-phosphate → D-Ribose 5-phosphate
   Genes: g55590

4. D-Ribose reductase (163)
   NADPH + D-Ribose → NADP(+) + Ribitol
   Genes: g46249 or g53686

5. D-Ribose reductase (163_rev)
   NADP(+) + Ribitol → NADPH + D-Ribose
   Genes: g46249 or g53686

6. Ribitol dehydrogenase (165)
   NADP(+) + Ribitol → NADPH + D-Ribulose
   Genes: g192184 or g42574

7. Ribitol dehydrogenase (164)
   Ribitol + NAD(+) → NADH + D-Ribulose
   Genes: g192184 or g42574

Genes: g40855, g46249, g53686, g55590, g192184, g42574